One subsystem of AGORA2 Escherichia coli KTE61, a genome-scale metabolic model of Escherichia coli KTE61, version 2.01: 29 reactions and 32 genes.

reaction | equation | compartment | EC | gene rule | PMID
4-amino-4-deoxychorismate synthase | chorismate + L-glutamine → 4-amino-4-deoxychorismate + L-glutamate | cytosol | 2.6.1.85 | 1182668.3.2036_22.peg or 1182668.3.3763_21.peg | -
4-aminobenzoate synthase | 4-amino-4-deoxychorismate → 4-Aminobenzoate + H+ + Pyruvate | cytosol | 4.1.3.38 | 1182668.3.1260.peg | -
dihydropteroate synthase | 2-Amino-4-hydroxy-6-hydroxymethyl-7,8-dihydropteridine + 4-Aminobenzoate → Dihydropteroate + H2O | cytosol | 2.5.1.15 | (WP_000764731.1 or A1SU_RS05795) or WP_000445231.1 | -
dihydrofolate synthase | ATP + Dihydropteroate + L-glutamate → ADP + 7,8-Dihydrofolate + H+ + phosphate | cytosol | 6.3.2.12 | 1182668.3.2604_11_19.peg | -
dihydrofolate reductase | 7,8-Dihydrofolate + NADP+ ⇌ Folate + NADPH | cytosol | 1.5.1.3 | A1SU_RS14150 or (A1SU_RS22005 or WP_000624375.1) | -
Dihydrofolate Reductase | 7,8-Dihydrofolate + H+ + NADPH ⇌ NADP+ + 5,6,7,8-Tetrahydrofolate | cytosol | 1.5.1.3 | 1182668.3.167_12.peg | -
5-Formyltetrahydrofolate:L-glutamate N-formiminotransferase | 5-formyltetrahydrofolate(2-) + L-glutamate ⇌ H+ + N-Formyl-L-glutamate + 5,6,7,8-Tetrahydrofolate | cytosol | - | WP_000004473.1 or A1SU_RS05280 | -
TetrahydrofolateL-glutamate gamma-ligase (ADP-forming) | ATP + L-glutamate + 5,6,7,8-Tetrahydrofolate → ADP + H+ + phosphate + Tetrahydrofolyl-[Glu](2) | cytosol | 6.3.2.17 | 1182668.3.2604_11_19.peg | -
Glutamate formiminotransferase (EC 2.1.2.5) @ Glutamate formyltransferase | 5-Formiminotetrahydrofolate + L-glutamate ⇌ N-Formimidoyl-L-glutamate + H+ + 5,6,7,8-Tetrahydrofolate | cytosol | 2.1.2.5 | A1SU_RS05280 or WP_000004473.1 | -
Glycine Cleavage System | Glycine + NAD+ + 5,6,7,8-Tetrahydrofolate → CO2 + 5,10-Methylenetetrahydrofolate + NADH + Ammonium | cytosol | 2.1.2.10 | A1SU_RS09615 or WP_001028612.1 | -
methylenetetrahydrofolate reductase NADPH2 | 5-Methyltetrahydrofolate + NADP+ ⇌ 2 H+ + 5,10-Methylenetetrahydrofolate + NADPH | cytosol | 1.5.1.20 | WP_000007523.1 or A1SU_RS02080 | -
Methylenetetrahydrofolate Dehydrogenase (NADP) | 5,10-Methylenetetrahydrofolate + NADP+ ⇌ 5,10-Methenyltetrahydrofolate + NADPH | cytosol | 1.5.1.5 | A1SU_RS19605 and A1SU_RS19605 | -
aminomethyltransferase | 5-formyltetrahydrofolate(2-) + H+ ⇌ H2O + 5,10-Methenyltetrahydrofolate | cytosol | - | WP_001028612.1 or A1SU_RS09615 | -
Methenyltetrahydrofolate Cyclohydrolase | H2O + 5,10-Methenyltetrahydrofolate ⇌ 10-Formyltetrahydrofolate + H+ | cytosol | 3.5.4.9 | A1SU_RS19605 and A1SU_RS19605 | -
Folylpolyglutamate Synthetase (10Fthf) | 10-Formyltetrahydrofolate + ATP + 4 L-glutamate → 10-formyltetrahydrofolate-[Glu](5) + ADP + 3 H2O + H+ + phosphate | cytosol | 6.3.2.17 | A1SU_RS10430 and A1SU_RS10430 | -
formyltetrahydrofolate deformylase | 10-Formyltetrahydrofolate + H2O → Formate + H+ + 5,6,7,8-Tetrahydrofolate | cytosol | 3.5.1.10 | A1SU_RS16245 or WP_000555857.1 | -
rxn03005 | N2-Formyl-N1-(5-phospho-D-ribosyl)glycinamide + 2 H+ + 5,6,7,8-Tetrahydrofolate ⇌ N1-(5-Phospho-D-ribosyl)glycinamide + H2O + 5,10-Methenyltetrahydrofolate | cytosol | - | WP_001028612.1 or A1SU_RS09615 | -
dihydropteroate synthase | 2-Amino-4-hydroxy-6-hydroxymethyl-7,8-dihydropteridine diphosphate + 4-Aminobenzoate → Dihydropteroate + Diphosphate | cytosol | 2.5.1.15 | 1182668.3.3584.peg | -
alkaline phosphatase (Dihydroneopterin) | 7,8-dihydroneopterin 3-triphosphate(4-) + 3 H2O → Dihydroneopterin + 2 H+ + 3 phosphate | cytosol | 3.1.3.1 | WP_000814403.1 or A1SU_RS20315 | -
dihydroneopterin aldolase | Dihydroneopterin → 2-Amino-4-hydroxy-6-hydroxymethyl-7,8-dihydropteridine + glycolaldehyde | cytosol | 4.1.2.25 | 1182668.3.3459_7.peg | -
2-amino-4-hydroxy-6-hydroxymethyldihydropteridine diphosphokinase | 2-Amino-4-hydroxy-6-hydroxymethyl-7,8-dihydropteridine + ATP → 2-Amino-4-hydroxy-6-hydroxymethyl-7,8-dihydropteridine diphosphate + AMP + H+ | cytosol | 2.7.6.3 | 1182668.3.264.peg | -
Meso-diaminopimelate D-dehydrogenase | meso-2,6-Diaminoheptanedioate + H2O + NADP+ ⇌ H+ + L-2-Amino-6-oxopimelate + NADPH + Ammonium | cytosol | 1.4.1.16 | 1182668.3.3118.peg | -
Dihydroneopterin triphosphate pyrophosphatase | 7,8-dihydroneopterin 3-triphosphate(4-) + H2O → Dihydroneopterin monophosphate + H+ + Diphosphate | cytosol | 3.6.1.- | - | -
Dihydroneopterin monophosphate dephosphorylase | Dihydroneopterin monophosphate + H2O → Dihydroneopterin + phosphate | cytosol | 3.6.1.- | - | -
5-Formethyltetrahydrofolate Cyclo-Ligase | 5-formyltetrahydrofolate(2-) + ATP → ADP + 5,10-Methenyltetrahydrofolate + phosphate | cytosol | 6.3.3.2 | A1SU_RS07355 or WP_000192748.1 | -
GTP 7, 8-8, 9-Dihydrolase | GTP + H2O → Formamidopyrimidine nucleoside triphosphate | cytosol | 3.5.4.16 | A1SU_RS11470 or (WP_001065718.1 or A1SU_RS03405) | -
Formamidopyrimidine Nucleoside Triphosphate 7, 8-8, 9-Dihydrolase | Formamidopyrimidine nucleoside triphosphate + H2O → 2,5-Diaminopyrimidine nucleoside triphosphate + Formate + H+ | cytosol | 3.5.4.16 | A1SU_RS11470 or (WP_001065718.1 or A1SU_RS03405) | -
GTP 7, 8-8, 9-Dihydrolase | 2,5-Diaminopyrimidine nucleoside triphosphate → 2,5-Diamino-6-(5-triphosphoryl-3,4-trihydroxy-2-oxopentyl)- amino-4-oxopyrimidine | cytosol | 3.5.4.16 | A1SU_RS11470 or (WP_001065718.1 or A1SU_RS03405) | -
2-Amino-4-Hydroxy-6- (Erythro-1, 2, 3-Trihydroxypropyl) Dihydropteridine Triphosphate 7, 8-8, 9-Dihydrolase | 7,8-dihydroneopterin 3-triphosphate(4-) + H2O → 2,5-Diamino-6-(5-triphosphoryl-3,4-trihydroxy-2-oxopentyl)- amino-4-oxopyrimidine | cytosol | 3.5.4.16 | A1SU_RS11470 or (A1SU_RS03405 or WP_001065718.1) | -

Genes: WP_000004473.1, A1SU_RS05280, 1182668.3.1260.peg, 1182668.3.2036_22.peg, 1182668.3.3763_21.peg, WP_000814403.1, A1SU_RS20315, 1182668.3.3118.peg, A1SU_RS14150, A1SU_RS22005, WP_000624375.1, 1182668.3.167_12.peg, 1182668.3.2604_11_19.peg, 1182668.3.3459_7.peg, WP_000764731.1, A1SU_RS05795, WP_000445231.1, 1182668.3.3584.peg, WP_001028612.1, A1SU_RS09615, A1SU_RS10430, A1SU_RS07355, WP_000192748.1, A1SU_RS16245, WP_000555857.1, 1182668.3.264.peg, WP_000007523.1, A1SU_RS02080, A1SU_RS19605, A1SU_RS11470, WP_001065718.1, A1SU_RS03405

Subsystem: Folate metabolism